One subsystem of AGORA2 Escherichia coli TW10722, a genome-scale metabolic model of Escherichia coli TW10722, version 2.01: 4 reactions and 4 genes.

1. Carnityl-CoA dehydratse, EC 4.2.1.149
   L-Carnitinyl-CoA ⇌ crotonobetainyl-CoA + H2O  (cytosol)
   Genes: TW10722_RS0109860
   MetaNetX MNXR20191

2. 2,3-dihydroxybenzoate adenylate synthase, EC 2.7.7.58
   2,3-Dihydroxybenzoate + ATP + H+ → (2,3-Dihydroxybenzoyl)adenylate + Diphosphate  (cytosol)
   Genes: TW10722_RS0105285
   MetaNetX MNXR1543

3. NADPH protein-disulfide oxidoreductase
   NADP+ + Protein dithiol ⇌ H+ + NADPH + Protein disulfide  (cytosol)
   Genes: TW10722_RS0124205
   MetaNetX MNXR7442

4. Peptide-methionine thioredoxin-disulfide S-oxidoreductase
   H2O + Peptide-L-methionine + Oxidized thioredoxin ⇌ Peptide-L-methionine (R)-S-oxide + Reduced thioredoxin  (cytosol)
   Genes: TW10722_RS0122855
   MetaNetX MNXR85179

Genes: TW10722_RS0109860, TW10722_RS0105285, TW10722_RS0124205, TW10722_RS0122855

Subsystem: Others